A KEGG organism pathway
Organism: Herbaspirillum seropedicae Z67 (Prokaryotes > Bacteria > Betaproteobacteria > Herbaspirillum)
The steps and any description are KEGG's general ones. This genome's genes are matched to them by orthology.

[Reaction sequence 1]
Step 1: Acetyl-[acyl-carrier protein] + Malonyl-[acyl-carrier protein] => Acetoacetyl-[acp]. Acetyl-[acyl-carrier protein] + Malonyl-[acyl-carrier protein] <=> Acetoacetyl-[acp] + CO2 + Acyl-carrier protein (R04355, EC 2.3.1.179, 2.3.1.41). Catalysed by 3-oxoacyl-[acyl-carrier-protein] synthase I: ACP92_18510; 3-oxoacyl-[acyl-carrier-protein] synthase II: ACP92_09600, ACP92_18525.
Step 2: Acetoacetyl-[acp] => (3R)-3-Hydroxybutanoyl-[acyl-carrier protein]. (3R)-3-Hydroxybutanoyl-[acyl-carrier protein] + NADP+ <=> Acetoacetyl-[acp] + NADPH + H+ (R04533, EC 1.1.1.100). Catalysed by 3-oxoacyl-[acyl-carrier protein] reductase: ACP92_06760, fabG (ACP92_09590), fabG (ACP92_11245), ACP92_14060, ACP92_16605, fabG (ACP92_18520), ACP92_19035, ACP92_19435.
Step 3: (3R)-3-Hydroxybutanoyl-[acyl-carrier protein] => But-2-enoyl-[acyl-carrier protein]. (3R)-3-Hydroxybutanoyl-[acyl-carrier protein] <=> But-2-enoyl-[acyl-carrier protein] + H2O (R04428, EC 4.2.1.59). Catalysed by 3-hydroxyacyl-[acyl-carrier-protein] dehydratase: fabZ (ACP92_10920).
Step 4: But-2-enoyl-[acyl-carrier protein] => Butyryl-[acp]. Butyryl-[acp] + NAD+ <=> But-2-enoyl-[acyl-carrier protein] + NADH + H+ (R04429, EC 1.3.1.9). Catalysed by enoyl-[acyl-carrier protein] reductase I: ACP92_12020, ACP92_17130. Alternatively: Butyryl-[acp] + NADP+ <=> But-2-enoyl-[acyl-carrier protein] + NADPH + H+ (R04430, EC 1.3.1.10). Catalysed by enoyl-[acyl-carrier protein] reductase I: ACP92_12020, ACP92_17130.
Step 5: Butyryl-[acp] + Malonyl-[acyl-carrier protein] => 3-Oxohexanoyl-[acp]. Butyryl-[acp] + Malonyl-[acyl-carrier protein] <=> 3-Oxohexanoyl-[acp] + CO2 + Acyl-carrier protein (R04952, EC 2.3.1.179, 2.3.1.41). Catalysed by 3-oxoacyl-[acyl-carrier-protein] synthase I: ACP92_18510; 3-oxoacyl-[acyl-carrier-protein] synthase II: ACP92_09600, ACP92_18525.
Step 6: 3-Oxohexanoyl-[acp] => (3R)-3-Hydroxyhexanoyl-[acyl-carrier protein]. (3R)-3-Hydroxyhexanoyl-[acyl-carrier protein] + NADP+ <=> 3-Oxohexanoyl-[acp] + NADPH + H+ (R04953, EC 1.1.1.100). Catalysed by 3-oxoacyl-[acyl-carrier protein] reductase: ACP92_06760, fabG, ACP92_14060, ACP92_16605, ACP92_19035, ACP92_19435.
Step 7: (3R)-3-Hydroxyhexanoyl-[acyl-carrier protein] => trans-Hex-2-enoyl-[acp]. (3R)-3-Hydroxyhexanoyl-[acyl-carrier protein] <=> trans-Hex-2-enoyl-[acp] + H2O (R04954, EC 4.2.1.59). Catalysed by 3-hydroxyacyl-[acyl-carrier-protein] dehydratase: fabZ.
Step 8: trans-Hex-2-enoyl-[acp] => Hexanoyl-[acp]. Hexanoyl-[acp] + NAD+ <=> trans-Hex-2-enoyl-[acp] + NADH + H+ (R04955, EC 1.3.1.9). Catalysed by enoyl-[acyl-carrier protein] reductase I: ACP92_12020, ACP92_17130. Alternatively: Hexanoyl-[acp] + NADP+ <=> trans-Hex-2-enoyl-[acp] + NADPH + H+ (R04956, EC 1.3.1.10). Catalysed by enoyl-[acyl-carrier protein] reductase I: ACP92_12020, ACP92_17130.
Step 9: Hexanoyl-[acp] + Malonyl-[acyl-carrier protein] => 3-Oxooctanoyl-[acp]. Hexanoyl-[acp] + Malonyl-[acyl-carrier protein] <=> 3-Oxooctanoyl-[acp] + CO2 + Acyl-carrier protein (R04957, EC 2.3.1.179, 2.3.1.41). Catalysed by 3-oxoacyl-[acyl-carrier-protein] synthase I: ACP92_18510; 3-oxoacyl-[acyl-carrier-protein] synthase II: ACP92_09600, ACP92_18525.
Step 10: 3-Oxooctanoyl-[acp] => (3R)-3-Hydroxyoctanoyl-[acyl-carrier protein]. (3R)-3-Hydroxyoctanoyl-[acyl-carrier protein] + NADP+ <=> 3-Oxooctanoyl-[acp] + NADPH + H+ (R04536, EC 1.1.1.100). Catalysed by 3-oxoacyl-[acyl-carrier protein] reductase: ACP92_06760, fabG, ACP92_14060, ACP92_16605, ACP92_19035, ACP92_19435.
Step 11: (3R)-3-Hydroxyoctanoyl-[acyl-carrier protein] => trans-Oct-2-enoyl-[acp]. (3R)-3-Hydroxyoctanoyl-[acyl-carrier protein] <=> trans-Oct-2-enoyl-[acp] + H2O (R04537, EC 4.2.1.59). Catalysed by 3-hydroxyacyl-[acyl-carrier-protein] dehydratase: fabZ.
Step 12: trans-Oct-2-enoyl-[acp] => Octanoyl-[acp]. Octanoyl-[acp] + NAD+ <=> trans-Oct-2-enoyl-[acp] + NADH + H+ (R04958, EC 1.3.1.9). Catalysed by enoyl-[acyl-carrier protein] reductase I: ACP92_12020, ACP92_17130. Alternatively: Octanoyl-[acp] + NADP+ <=> trans-Oct-2-enoyl-[acp] + NADPH + H+ (R04959, EC 1.3.1.10). Catalysed by enoyl-[acyl-carrier protein] reductase I: ACP92_12020, ACP92_17130.
Step 13: Octanoyl-[acp] + Malonyl-[acyl-carrier protein] => 3-Oxodecanoyl-[acp]. Octanoyl-[acp] + Malonyl-[acyl-carrier protein] <=> 3-Oxodecanoyl-[acp] + CO2 + Acyl-carrier protein (R04960, EC 2.3.1.179, 2.3.1.41). Catalysed by 3-oxoacyl-[acyl-carrier-protein] synthase I: ACP92_18510; 3-oxoacyl-[acyl-carrier-protein] synthase II: ACP92_09600, ACP92_18525.
Step 14: 3-Oxodecanoyl-[acp] => (3R)-3-Hydroxydecanoyl-[acyl-carrier protein]. (3R)-3-Hydroxydecanoyl-[acyl-carrier protein] + NADP+ <=> 3-Oxodecanoyl-[acp] + NADPH (R04534, EC 1.1.1.100). Catalysed by 3-oxoacyl-[acyl-carrier protein] reductase: ACP92_06760, fabG, ACP92_14060, ACP92_16605, ACP92_19035, ACP92_19435.
Step 15: (3R)-3-Hydroxydecanoyl-[acyl-carrier protein] => trans-Dec-2-enoyl-[acp]. (3R)-3-Hydroxydecanoyl-[acyl-carrier protein] <=> trans-Dec-2-enoyl-[acp] + H2O (R04535, EC 4.2.1.59). Catalysed by 3-hydroxyacyl-[acyl-carrier-protein] dehydratase: fabZ.
Step 16: trans-Dec-2-enoyl-[acp] => Decanoyl-[acp]. Decanoyl-[acp] + NAD+ <=> trans-Dec-2-enoyl-[acp] + NADH + H+ (R04961, EC 1.3.1.9). Catalysed by enoyl-[acyl-carrier protein] reductase I: ACP92_12020, ACP92_17130. Alternatively: Decanoyl-[acp] + NADP+ <=> trans-Dec-2-enoyl-[acp] + NADPH + H+ (R04962, EC 1.3.1.10). Catalysed by enoyl-[acyl-carrier protein] reductase I: ACP92_12020, ACP92_17130.
Step 17: Decanoyl-[acp] + Malonyl-[acyl-carrier protein] => 3-Oxododecanoyl-[acp]. Decanoyl-[acp] + Malonyl-[acyl-carrier protein] <=> 3-Oxododecanoyl-[acp] + CO2 + Acyl-carrier protein (R04963, EC 2.3.1.179, 2.3.1.41). Catalysed by 3-oxoacyl-[acyl-carrier-protein] synthase I: ACP92_18510; 3-oxoacyl-[acyl-carrier-protein] synthase II: ACP92_09600, ACP92_18525.
Step 18: 3-Oxododecanoyl-[acp] => (3R)-3-Hydroxydodecanoyl-[acyl-carrier protein]. (3R)-3-Hydroxydodecanoyl-[acyl-carrier protein] + NADP+ <=> 3-Oxododecanoyl-[acp] + NADPH + H+ (R04964, EC 1.1.1.100). Catalysed by 3-oxoacyl-[acyl-carrier protein] reductase: ACP92_06760, fabG, ACP92_14060, ACP92_16605, ACP92_19035, ACP92_19435.
Step 19: (3R)-3-Hydroxydodecanoyl-[acyl-carrier protein] => trans-Dodec-2-enoyl-[acp]. (3R)-3-Hydroxydodecanoyl-[acyl-carrier protein] <=> trans-Dodec-2-enoyl-[acp] + H2O (R04965, EC 4.2.1.59). Catalysed by 3-hydroxyacyl-[acyl-carrier-protein] dehydratase: fabZ.
Step 20: trans-Dodec-2-enoyl-[acp] => Dodecanoyl-[acyl-carrier protein]. Dodecanoyl-[acyl-carrier protein] + NAD+ <=> trans-Dodec-2-enoyl-[acp] + NADH + H+ (R04724, EC 1.3.1.9). Catalysed by enoyl-[acyl-carrier protein] reductase I: ACP92_12020, ACP92_17130. Alternatively: Dodecanoyl-[acyl-carrier protein] + NADP+ <=> trans-Dodec-2-enoyl-[acp] + NADPH + H+ (R04725, EC 1.3.1.10). Catalysed by enoyl-[acyl-carrier protein] reductase I: ACP92_12020, ACP92_17130.
Step 21: Dodecanoyl-[acyl-carrier protein] + Malonyl-[acyl-carrier protein] => 3-Oxotetradecanoyl-[acp]. Dodecanoyl-[acyl-carrier protein] + Malonyl-[acyl-carrier protein] <=> 3-Oxotetradecanoyl-[acp] + CO2 + Acyl-carrier protein (R04726, EC 2.3.1.179, 2.3.1.41). Catalysed by 3-oxoacyl-[acyl-carrier-protein] synthase I: ACP92_18510; 3-oxoacyl-[acyl-carrier-protein] synthase II: ACP92_09600, ACP92_18525.
Step 22: 3-Oxotetradecanoyl-[acp] => (3R)-3-Hydroxytetradecanoyl-[acyl-carrier protein]. (3R)-3-Hydroxytetradecanoyl-[acyl-carrier protein] + NADP+ <=> 3-Oxotetradecanoyl-[acp] + NADPH + H+ (R04566, EC 1.1.1.100). Catalysed by 3-oxoacyl-[acyl-carrier protein] reductase: ACP92_06760, fabG, ACP92_14060, ACP92_16605, ACP92_19035, ACP92_19435.
Step 23: (3R)-3-Hydroxytetradecanoyl-[acyl-carrier protein] => trans-Tetradec-2-enoyl-[acp]. (3R)-3-Hydroxytetradecanoyl-[acyl-carrier protein] <=> trans-Tetradec-2-enoyl-[acp] + H2O (R04568, EC 4.2.1.59). Catalysed by 3-hydroxyacyl-[acyl-carrier-protein] dehydratase: fabZ.
Step 24: trans-Tetradec-2-enoyl-[acp] => Tetradecanoyl-[acp]. Tetradecanoyl-[acp] + NAD+ <=> trans-Tetradec-2-enoyl-[acp] + NADH + H+ (R04966, EC 1.3.1.9). Catalysed by enoyl-[acyl-carrier protein] reductase I: ACP92_12020, ACP92_17130. Alternatively: Tetradecanoyl-[acp] + NADP+ <=> trans-Tetradec-2-enoyl-[acp] + NADPH + H+ (R04967, EC 1.3.1.10). Catalysed by enoyl-[acyl-carrier protein] reductase I: ACP92_12020, ACP92_17130.
Step 25: Tetradecanoyl-[acp] + Malonyl-[acyl-carrier protein] => 3-Oxohexadecanoyl-[acp]. Tetradecanoyl-[acp] + Malonyl-[acyl-carrier protein] <=> 3-Oxohexadecanoyl-[acp] + CO2 + Acyl-carrier protein (R04968, EC 2.3.1.179, 2.3.1.41). Catalysed by 3-oxoacyl-[acyl-carrier-protein] synthase I: ACP92_18510; 3-oxoacyl-[acyl-carrier-protein] synthase II: ACP92_09600, ACP92_18525.
Step 26: 3-Oxohexadecanoyl-[acp] => (3R)-3-Hydroxypalmitoyl-[acyl-carrier protein]. (3R)-3-Hydroxypalmitoyl-[acyl-carrier protein] + NADP+ <=> 3-Oxohexadecanoyl-[acp] + NADPH + H+ (R04543, EC 1.1.1.100). Catalysed by 3-oxoacyl-[acyl-carrier protein] reductase: ACP92_06760, fabG, ACP92_14060, ACP92_16605, ACP92_19035, ACP92_19435.
Step 27: (3R)-3-Hydroxypalmitoyl-[acyl-carrier protein] => trans-Hexadec-2-enoyl-[acp]. (3R)-3-Hydroxypalmitoyl-[acyl-carrier protein] <=> trans-Hexadec-2-enoyl-[acp] + H2O (R04544, EC 4.2.1.59). Catalysed by 3-hydroxyacyl-[acyl-carrier-protein] dehydratase: fabZ.
Step 28: trans-Hexadec-2-enoyl-[acp] => Hexadecanoyl-[acp]. Hexadecanoyl-[acp] + NAD+ <=> trans-Hexadec-2-enoyl-[acp] + NADH + H+ (R04969, EC 1.3.1.9). Catalysed by enoyl-[acyl-carrier protein] reductase I: ACP92_12020, ACP92_17130. Alternatively: Hexadecanoyl-[acp] + NADP+ <=> trans-Hexadec-2-enoyl-[acp] + NADPH + H+ (R04970, EC 1.3.1.10). Catalysed by enoyl-[acyl-carrier protein] reductase I: ACP92_12020, ACP92_17130.

[Reaction sequence 2]
Step 1: Palmitoyl-CoA => trans-Hexadec-2-enoyl-CoA. Palmitoyl-CoA + FAD <=> trans-Hexadec-2-enoyl-CoA + FADH2 (R01279, EC 1.3.8.7, 1.3.99.-). Catalysed by acyl-CoA dehydrogenase: ACP92_14040; acyl-CoA dehydrogenase: ACP92_18115.
Step 2: trans-Hexadec-2-enoyl-CoA <=> (S)-3-Hydroxyhexadecanoyl-CoA. (S)-3-Hydroxyhexadecanoyl-CoA <=> trans-Hexadec-2-enoyl-CoA + H2O (R04738, EC 4.2.1.17). Catalysed by enoyl-CoA hydratase: ACP92_19385, ACP92_20645.
Step 3: (S)-3-Hydroxyhexadecanoyl-CoA <=> 3-Oxopalmitoyl-CoA. (S)-3-Hydroxyhexadecanoyl-CoA + NAD+ <=> 3-Oxopalmitoyl-CoA + NADH + H+ (R04737, EC 1.1.1.35). Catalysed by 3-hydroxyacyl-CoA dehydrogenase: ACP92_01260.
Step 4: 3-Oxopalmitoyl-CoA <=> Tetradecanoyl-CoA + Acetyl-CoA. Tetradecanoyl-CoA + Acetyl-CoA <=> CoA + 3-Oxopalmitoyl-CoA (R03991, EC 2.3.1.16). Catalysed by acetyl-CoA acyltransferase: ACP92_01265.
Step 5: Tetradecanoyl-CoA => trans-Tetradec-2-enoyl-CoA. Tetradecanoyl-CoA + FAD <=> trans-Tetradec-2-enoyl-CoA + FADH2 (R03990, EC 1.3.8.7, 1.3.99.-). Catalysed by acyl-CoA dehydrogenase: ACP92_14040; acyl-CoA dehydrogenase: ACP92_18115.
Step 6: trans-Tetradec-2-enoyl-CoA <=> (S)-3-Hydroxytetradecanoyl-CoA. (S)-3-Hydroxytetradecanoyl-CoA <=> trans-Tetradec-2-enoyl-CoA + H2O (R04740, EC 4.2.1.17). Catalysed by enoyl-CoA hydratase: ACP92_19385, ACP92_20645.
Step 7: (S)-3-Hydroxytetradecanoyl-CoA <=> 3-Oxotetradecanoyl-CoA. (S)-3-Hydroxytetradecanoyl-CoA + NAD+ <=> 3-Oxotetradecanoyl-CoA + NADH (R04739, EC 1.1.1.35). Catalysed by 3-hydroxyacyl-CoA dehydrogenase: ACP92_01260.
Step 8: 3-Oxotetradecanoyl-CoA <=> Lauroyl-CoA + Acetyl-CoA. Lauroyl-CoA + Acetyl-CoA <=> CoA + 3-Oxotetradecanoyl-CoA (R03858, EC 2.3.1.16). Catalysed by acetyl-CoA acyltransferase: ACP92_01265.
Step 9: Lauroyl-CoA => 2-trans-Dodecenoyl-CoA. Lauroyl-CoA + FAD <=> 2-trans-Dodecenoyl-CoA + FADH2 (R03857, EC 1.3.8.7, 1.3.99.-). Catalysed by acyl-CoA dehydrogenase: ACP92_14040; acyl-CoA dehydrogenase: ACP92_18115.
Step 10: 2-trans-Dodecenoyl-CoA <=> (S)-3-Hydroxydodecanoyl-CoA. (S)-3-Hydroxydodecanoyl-CoA <=> 2-trans-Dodecenoyl-CoA + H2O (R04170, EC 4.2.1.17). Catalysed by enoyl-CoA hydratase: ACP92_19385, ACP92_20645.
Step 11: (S)-3-Hydroxydodecanoyl-CoA <=> 3-Oxododecanoyl-CoA. (S)-3-Hydroxydodecanoyl-CoA + NAD+ <=> 3-Oxododecanoyl-CoA + NADH + H+ (R04741, EC 1.1.1.35). Catalysed by 3-hydroxyacyl-CoA dehydrogenase: ACP92_01260.
Step 12: 3-Oxododecanoyl-CoA <=> Decanoyl-CoA + Acetyl-CoA. Decanoyl-CoA + Acetyl-CoA <=> CoA + 3-Oxododecanoyl-CoA (R04742, EC 2.3.1.16). Catalysed by acetyl-CoA acyltransferase: ACP92_01265.
Step 13: Decanoyl-CoA => trans-Dec-2-enoyl-CoA. Decanoyl-CoA + FAD <=> trans-Dec-2-enoyl-CoA + FADH2 (R04754, EC 1.3.8.7, 1.3.99.-). Catalysed by acyl-CoA dehydrogenase: ACP92_14040; acyl-CoA dehydrogenase: ACP92_18115.
Step 14: trans-Dec-2-enoyl-CoA <=> (S)-Hydroxydecanoyl-CoA. (S)-Hydroxydecanoyl-CoA <=> trans-Dec-2-enoyl-CoA + H2O (R04744, EC 4.2.1.17). Catalysed by enoyl-CoA hydratase: ACP92_19385, ACP92_20645.
Step 15: (S)-Hydroxydecanoyl-CoA <=> 3-Oxodecanoyl-CoA. (S)-Hydroxydecanoyl-CoA + NAD+ <=> 3-Oxodecanoyl-CoA + NADH + H+ (R04743, EC 1.1.1.35). Catalysed by 3-hydroxyacyl-CoA dehydrogenase: ACP92_01260.
Step 16: 3-Oxodecanoyl-CoA <=> Octanoyl-CoA + Acetyl-CoA. Octanoyl-CoA + Acetyl-CoA <=> CoA + 3-Oxodecanoyl-CoA (R03778, EC 2.3.1.16). Catalysed by acetyl-CoA acyltransferase: ACP92_01265.
Step 17: Octanoyl-CoA => trans-Oct-2-enoyl-CoA. Octanoyl-CoA + FAD <=> trans-Oct-2-enoyl-CoA + FADH2 (R03777, EC 1.3.8.7, 1.3.99.-). Catalysed by acyl-CoA dehydrogenase: ACP92_14040; acyl-CoA dehydrogenase: ACP92_18115.
Step 18: trans-Oct-2-enoyl-CoA <=> (S)-3-Hydroxyoctanoyl-CoA. (S)-3-Hydroxyoctanoyl-CoA <=> trans-Oct-2-enoyl-CoA + H2O (R04746, EC 4.2.1.17). Catalysed by enoyl-CoA hydratase: ACP92_19385, ACP92_20645.
Step 19: (S)-3-Hydroxyoctanoyl-CoA <=> 3-Oxooctanoyl-CoA. (S)-3-Hydroxyoctanoyl-CoA + NAD+ <=> 3-Oxooctanoyl-CoA + NADH + H+ (R04745, EC 1.1.1.35). Catalysed by 3-hydroxyacyl-CoA dehydrogenase: ACP92_01260.
Step 20: 3-Oxooctanoyl-CoA <=> Hexanoyl-CoA + Acetyl-CoA. Hexanoyl-CoA + Acetyl-CoA <=> CoA + 3-Oxooctanoyl-CoA (R04747, EC 2.3.1.16). Catalysed by acetyl-CoA acyltransferase: ACP92_01265.
Step 21: Hexanoyl-CoA => trans-Hex-2-enoyl-CoA. Hexanoyl-CoA + FAD <=> trans-Hex-2-enoyl-CoA + FADH2 (R04751, EC 1.3.8.1, 1.3.8.7, 1.3.99.-). Catalysed by butyryl-CoA dehydrogenase: ACP92_04640; acyl-CoA dehydrogenase: ACP92_14040; acyl-CoA dehydrogenase: ACP92_18115.
Step 22: trans-Hex-2-enoyl-CoA <=> (S)-Hydroxyhexanoyl-CoA. (S)-Hydroxyhexanoyl-CoA <=> trans-Hex-2-enoyl-CoA + H2O (R04749, EC 4.2.1.17). Catalysed by enoyl-CoA hydratase: ACP92_19385, ACP92_20645.
Step 23: (S)-Hydroxyhexanoyl-CoA <=> 3-Oxohexanoyl-CoA. (S)-Hydroxyhexanoyl-CoA + NAD+ <=> 3-Oxohexanoyl-CoA + NADH + H+ (R04748, EC 1.1.1.35). Catalysed by 3-hydroxyacyl-CoA dehydrogenase: ACP92_01260.
Step 24: 3-Oxohexanoyl-CoA <=> Butanoyl-CoA + Acetyl-CoA. Acetyl-CoA + Butanoyl-CoA <=> CoA + 3-Oxohexanoyl-CoA (R01177, EC 2.3.1.16, 2.3.1.9). Catalysed by acetyl-CoA C-acetyltransferase: ACP92_01180, ACP92_04635, ACP92_19050, ACP92_20010; acetyl-CoA acyltransferase: ACP92_01265.
Step 25: Butanoyl-CoA <=> Crotonoyl-CoA. Butanoyl-CoA + FAD <=> FADH2 + Crotonoyl-CoA (R01175, EC 1.3.8.1, 1.3.8.7, 1.3.99.-). Catalysed by butyryl-CoA dehydrogenase: ACP92_04640; acyl-CoA dehydrogenase: ACP92_14040; acyl-CoA dehydrogenase: ACP92_18115.
Step 26: Crotonoyl-CoA <=> (S)-3-Hydroxybutanoyl-CoA. (S)-3-Hydroxybutanoyl-CoA <=> Crotonoyl-CoA + H2O (R03026, EC 4.2.1.17). Catalysed by enoyl-CoA hydratase: ACP92_19385, ACP92_20645.
Step 27: (S)-3-Hydroxybutanoyl-CoA <=> Acetoacetyl-CoA. (S)-3-Hydroxybutanoyl-CoA + NAD+ <=> Acetoacetyl-CoA + NADH + H+ (R01975, EC 1.1.1.35). Catalysed by 3-hydroxyacyl-CoA dehydrogenase: ACP92_01260.
Step 28: Acetoacetyl-CoA <=> Acetyl-CoA. 2 Acetyl-CoA <=> CoA + Acetoacetyl-CoA (R00238, EC 2.3.1.16, 2.3.1.9). Catalysed by acetyl-CoA C-acetyltransferase: ACP92_01180, ACP92_04635, ACP92_19050, ACP92_20010; acetyl-CoA acyltransferase: ACP92_01265.

[Reaction sequence 3 (genes listed for only part of it)]
Step 1: Acetyl-CoA => Malonyl-CoA. ATP + Acetyl-CoA + HCO3- <=> ADP + Orthophosphate + Malonyl-CoA (R00742, EC 6.4.1.2). Catalysed by acetyl-CoA carboxylase, biotin carboxylase subunit: ACP92_01925, ACP92_20530; acetyl-CoA carboxylase carboxyl transferase subunit alpha: ACP92_09325; acetyl-CoA carboxylase carboxyl transferase subunit beta: ACP92_16465; acetyl-CoA carboxylase biotin carboxyl carrier protein: ACP92_01930, ACP92_20525.
Step 2: Malonyl-CoA => Malonyl-[acyl-carrier protein]. Malonyl-CoA + Acyl-carrier protein <=> CoA + Malonyl-[acyl-carrier protein] (R01626, EC 2.3.1.39). Catalysed by [acyl-carrier-protein] S-malonyltransferase: ACP92_09585, ACP92_13420.
Step 3: From the substrate of step 1: Acetyl-CoA => Acetyl-[acyl-carrier protein]. Reaction R01624. No gene is listed for this step.
Step 4: Acetyl-[acyl-carrier protein] + Malonyl-[acyl-carrier protein] => Acetoacetyl-[acp]. Reaction R04355 (ACP92_18510, ACP92_09600, ACP92_18525), as in step 1 of reaction sequence 1.
  Alternative to steps 3-4: Acetyl-CoA + Malonyl-[acyl-carrier protein] => Acetoacetyl-[acp]. Acetyl-CoA + Malonyl-[acyl-carrier protein] <=> Acetoacetyl-[acp] + CoA + CO2 (R10707, EC 2.3.1.180). Catalysed by 3-oxoacyl-[acyl-carrier-protein] synthase III: ACP92_09580, ACP92_21020.

[Further reactions]
  Hexadecanoic acid => Palmitoyl-CoA. ATP + Hexadecanoic acid + CoA <=> AMP + Palmitoyl-CoA + Diphosphate (R01280, EC 6.2.1.3). Catalysed by long-chain-fatty-acid---CoA ligase: ACP92_12830, ACP92_19265.
  Hexadecanoyl-[acp] => 3-Oxostearoyl-[acp]. Hexadecanoyl-[acp] + Malonyl-[acyl-carrier protein] <=> 3-Oxostearoyl-[acp] + Acyl-carrier protein + CO2 (R07762, EC 2.3.1.179, 2.3.1.41). Catalysed by 3-oxoacyl-[acyl-carrier-protein] synthase I: ACP92_18510; 3-oxoacyl-[acyl-carrier-protein] synthase II: ACP92_09600, ACP92_18525.
  3-Oxostearoyl-[acp] => (3R)-3-Hydroxyoctadecanoyl-[acyl-carrier protein]. 3-Oxostearoyl-[acp] + NADPH + H+ <=> (3R)-3-Hydroxyoctadecanoyl-[acyl-carrier protein] + NADP+ (R07763, EC 1.1.1.100). Catalysed by 3-oxoacyl-[acyl-carrier protein] reductase: ACP92_06760, fabG, ACP92_14060, ACP92_16605, ACP92_19035, ACP92_19435.
  (3R)-3-Hydroxyoctadecanoyl-[acyl-carrier protein] => (2E)-Octadecenoyl-[acp]. (3R)-3-Hydroxyoctadecanoyl-[acyl-carrier protein] <=> (2E)-Octadecenoyl-[acp] + H2O (R07764, EC 2.3.1.-, 4.2.1.-). Catalysed by 3-hydroxyacyl-[acyl-carrier-protein] dehydratase: fabZ.
  (2E)-Octadecenoyl-[acp] => Octadecanoyl-[acyl-carrier protein]. (2E)-Octadecenoyl-[acp] + NADH + H+ <=> Octadecanoyl-[acyl-carrier protein] + NAD+ (R07765, EC 1.3.1.9). Catalysed by enoyl-[acyl-carrier protein] reductase I: ACP92_12020, ACP92_17130.
  Links Stearoyl-CoA and Oleoyl-CoA. Stearoyl-CoA + 2 Ferrocytochrome b5 + Oxygen + 2 H+ <=> Oleoyl-CoA + 2 Ferricytochrome b5 + 2 H2O (R02222, EC 1.14.19.1). Catalysed by stearoyl-CoA desaturase (Delta-9 desaturase): ACP92_05925.

The pathway described above: Fatty acid metabolism - Herbaspirillum seropedicae Z67
KEGG pathway hsz01212
Class: Pathway map

[Modules complete in this genome]
  beta-Oxidation, acyl-CoA synthesis (M00086)
  Fatty acid biosynthesis, initiation (M00082)
  Fatty acid biosynthesis, elongation (M00083)
  beta-Oxidation (M00087)
